De Novo Triacylglycerol Biosynthesis TG(16:1(9Z)/20:3(8Z,11Z,14Z)/24:1(15Z)) (SMP0065718, PW066728)

Organism: Mus musculus
Category: Metabolic
Propagated by homology from PW033808

Summary
A triglyceride (TG, triacylglycerol, TAG, or triacylglyceride) is an ester derived from glycerol and three fatty acids. Triglycerides are the main constituents of body fat in humans and other animals, as well as vegetable fat. They are also present in the blood to enable the bidirectional transference of adipose fat and blood glucose from the liver, and are a major component of human skin oils (Wikipedia). De novo biosynthesis of triglycerides is also known as the phosphatidic acid pathway, and it is mainly associated with the liver and adipose tissue. All membrane-localized enzymes are coloured dark green in the image. First, dihydroxyacetone phosphate (or glycerone phosphate) from glycolysis is used by the cytosolic enzyme glycerol-3-phosphate dehydrogenase [NAD(+)] to synthesize sn-glycerol 3-phosphate. Second, the mitochondrial outer membrane enzyme glycerol-3-phosphate acyltransferase esterifies an acyl-group to the sn-1 position of sn-glycerol 3-phosphate to form 1-acyl-sn-glycerol 3-phosphate (lysophosphatidic acid or LPA). The next three steps are localized to the endoplasmic reticulum membrane. The enzyme 1-acyl-sn-glycerol-3-phosphate acyltransferase converts LPA into phosphatidic acid (1,2-diacyl-sn-glycerol 3-phosphate) by esterifying an acyl-group to the sn-2 position of the glycerol backbone. Next, magnesium-dependent phosphatidate phosphatase catalyzes the conversion of phosphatidic acid into diacylglycerol. Last, the enzyme diacylglycerol O-acyltransferase synthesizes triacylglycerol from diacylglycerol and a fatty acyl-CoA.

Reactions
1. NADH + Dihydroxyacetone phosphate + Hydrogen Ion => NAD + Glycerol 3-phosphate; catalyst: Glycerol-3-phosphate dehydrogenase [NAD(+)], cytoplasmic (Gpd1)
2. Palmitoleyl-CoA + Glycerol 3-phosphate => Coenzyme A + LPA(16:1(9Z)/0:0); catalyst: Glycerol-3-phosphate acyltransferase 1, mitochondrial (Gpam)
3. Transport: LPA(16:1(9Z)/0:0) [Mitochondrial Outer Membrane] => LPA(16:1(9Z)/0:0) [Endoplasmic Reticulum Membrane]
4. LPA(16:1(9Z)/0:0) + Dihomo-gamma-Linolenoyl-CoA => Coenzyme A + PA(16:1(9Z)/20:3(8Z,11Z,14Z)); catalyst: 1-acyl-sn-glycerol-3-phosphate acyltransferase beta (Agpat2)
5. Water + PA(16:1(9Z)/20:3(8Z,11Z,14Z)) => Phosphate + DG(16:1(9Z)/20:3(8Z,11Z,14Z)/0:0); catalyst: Phosphatidate phosphatase LPIN1 (Lpin1)
6. Nervonoyl-CoA + DG(16:1(9Z)/20:3(8Z,11Z,14Z)/0:0) => Coenzyme A + TG(16:1(9Z)/20:3(8Z,11Z,14Z)/24:1(15Z)); catalyst: Diacylglycerol O-acyltransferase 1 (Dgat1)

Linked pathways
Glycolysis via Dihydroxyacetone phosphate

Proteins
Diacylglycerol O-acyltransferase 1 (Dgat1, Q9Z2A7); Glycerol-3-phosphate acyltransferase 1, mitochondrial (Gpam, Q61586); Phosphatidate phosphatase LPIN1 (Lpin1, Q91ZP3); 1-acyl-sn-glycerol-3-phosphate acyltransferase beta (Agpat2, Q8K3K7); Glycerol-3-phosphate dehydrogenase [NAD(+)], cytoplasmic (Gpd1, P13707)

Metabolites
Coenzyme A; DG(16:1(9Z)/20:3(8Z,11Z,14Z)/0:0); Dihomo-gamma-Linolenoyl-CoA; Dihydroxyacetone phosphate; Glycerol 3-phosphate; Hydrogen Ion; LPA(16:1(9Z)/0:0); NAD; NADH; Nervonoyl-CoA; PA(16:1(9Z)/20:3(8Z,11Z,14Z)); Palmitoleyl-CoA; Phosphate; TG(16:1(9Z)/20:3(8Z,11Z,14Z)/24:1(15Z)); Water

References
PMID 8944226